One subsystem of 1496.16373.PATRIC.KEGGprot.bhi (csbl/cdifficile_diet_interactions), a genome-scale metabolic model of an organism or community that the file does not name: 4 reactions and 8 genes.
The model file names no subsystems; reactions are grouped by the subsystem or pathway that their identifiers have in BiGG, VMH, KEGG or MetaCyc, so a group may be only a fragment of its pathway.
Identifiers like lrs:PX52LOC_04805 are KEGG genes, often of other species, which seem to stand in for this genome's matching genes.

reaction | equation | compartment | EC | gene rule | PMID
Nitrile aminohydrolase | Cyanobenzene + 2 H2O ⇌ Benzoate + NH3 | cytosol | 3.5.5.1 | lrs:PX52LOC_04805 or cdf:CD630_28420 | -
Acylamide aminohydrolase | Benzamide + H2O → NH3 + Benzoate | cytosol | 3.5.1.4 | lagg:B0E33_10030 or vei:Veis_0353 or fbt:D770_25305 | -
4-Hydroxybenzoate Carboxy-Lyase (Phenol-Forming) | 4-Hydroxybenzoate + H+ → Phenol + CO2 | cytosol | 4.1.1.61 | din:Selin_2041 | -
3-hydroxy-5-oxohexanoyl-CoA:acetate CoA-transferase | 3-Hydroxy-5-oxohexanoate + Acetyl-CoA ⇌ 3-Hydroxy-5-oxohexanoyl-CoA + Acetate | cytosol | 2.8.3.-, 2.8.3.8 | cdc:CD196_2518 or cdf:CD630_26780 | -

Genes: lrs:PX52LOC_04805, cdf:CD630_28420, lagg:B0E33_10030, vei:Veis_0353, fbt:D770_25305, din:Selin_2041, cdc:CD196_2518, cdf:CD630_26780

Subsystem: Aminobenzoate degradation